Cofactor and Prosthetic Group Metabolism in an organism or community that the file does not name
Subsystem of MPB_bin_000002 (msysbio/microbetag), a genome-scale metabolic model of an organism or community that the file does not name. It holds 7 reactions and 4 genes.
The model file names no subsystems; reactions are grouped by the subsystem or pathway that their identifiers have in BiGG, VMH, KEGG or MetaCyc, so a group may be only a fragment of its pathway.

reaction | equation | compartment | EC | gene rule | PMID
ATP:GTP 3'-diphosphotransferase | ATP + GTP -> AMP + Guanosine 3'-diphosphate 5'-triphosphate + H+ | cytosol | 2.7.6.5 | MPB_bin_000002_contig_000001_1770 or MPB_bin_000002_contig_000001_947 | -
Hydroxymethylpyrimidine kinase (ATP) | 4-Amino-5-hydroxymethyl-2-methylpyrimidine + ATP -> 4-Amino-2-methyl-5-phosphomethylpyrimidine + ADP + H+ | cytosol | - | - | -
Nucleotide phosphatase | Nicotinate D-ribonucleoside + Phosphate <-> Nicotinate + Alpha-D-Ribose 1-phosphate + H+ | cytosol | - | MPB_bin_000002_contig_000001_1241 | -
Purine-nucleoside phosphorylase | Phosphate + N Ribosylnicotinamide <-> Nicotinamide + Alpha-D-Ribose 1-phosphate + H+ | cytosol | - | MPB_bin_000002_contig_000001_1241 | -
Riboflavin kinase | ATP + Riboflavin C17H20N4O6 -> ADP + FMN C17H19N4O9P + H+ | cytosol | - | - | -
FMN adenylyltransferase | ATP + FMN C17H19N4O9P + H+ -> FAD + Diphosphate | cytosol | - | - | -
Hydrogen peroxide reductase (thioredoxin) | Hydrogen peroxide + Reduced thioredoxin -> 2 H2O + Oxidized thioredoxin | cytosol | 1.11.1.15, 1.11.1.16 | MPB_bin_000002_contig_000001_795 | -